AGORA2 Enterococcus faecium E2369: Peptide metabolism
Organism: Enterococcus faecium E2369
18 reactions and 3 genes.

reaction | equation | compartment | EC | gene rule | PMID
Hydrolysis of L-alanyl-L-aspartate | L-alanyl-L-aspartate + H2O <-> L-alanine + L-aspartate | cytosol | 3.4.11.23 | OM5_RS13810 or OM5_RS16410 or OM5_RS15185 | -
Hydrolysis of L-alanyl-L-glutamine | L-alanyl-L-glutamine + H2O <-> L-alanine + L-glutamine | cytosol | 3.4.11.23 | OM5_RS13810 or OM5_RS16410 or OM5_RS15185 | -
Hydrolysis of L-alanyl-L-glutamate | L-alanyl-L-glutamate + H2O <-> L-alanine + L-glutamate | cytosol | 3.4.11.23 | OM5_RS13810 or OM5_RS16410 or OM5_RS15185 | -
Hydrolysis of L-alanylglycine | L-alanylglycine + H2O <-> L-alanine + Glycine | cytosol | 3.4.11.23 | OM5_RS13810 or OM5_RS16410 or OM5_RS15185 | -
Hydrolysis of L-alanyl-L-histidine | L-alanyl-L-histidine + H2O <-> L-alanine + L-histidine | cytosol | 3.4.11.23 | OM5_RS13810 or OM5_RS16410 or OM5_RS15185 | -
Hydrolysis of L-alanyl-L-leucine | L-alanyl-L-leucine + H2O <-> L-alanine + L-leucine | cytosol | 3.4.11.23 | OM5_RS13810 or OM5_RS16410 or OM5_RS15185 | -
Hydrolysis of L-alanyl-L-threonine | L-alanyl-L-threonine + H2O <-> L-alanine + L-threonine | cytosol | 3.4.11.23 | OM5_RS13810 or OM5_RS16410 or OM5_RS15185 | -
Hydrolysis of L-methionyl-L-alanine | H2O + L-methionyl-L-alanine <-> L-alanine + L-methionine | cytosol | 3.4.11.23 | OM5_RS13810 or OM5_RS16410 or OM5_RS15185 | -
Hydrolysis of Glycyl-L-methionine | Glycyl-L-methionine + H2O <-> Glycine + L-methionine | cytosol | 3.4.11.23 | OM5_RS13810 or OM5_RS16410 or OM5_RS15185 | -
Hydrolysis of Glycyl-L-asparagine | Glycyl-L-asparagine + H2O <-> L-asparagine + Glycine | cytosol | 3.4.11.23 | OM5_RS13810 or OM5_RS16410 or OM5_RS15185 | -
Hydrolysis of Glycyl-L-aspartate | Glycyl-L-aspartate + H2O <-> L-aspartate + Glycine | cytosol | 3.4.11.23 | OM5_RS13810 or OM5_RS16410 or OM5_RS15185 | -
Hydrolysis of Glycyl-L-glutamine | Glycyl-L-glutamine + H2O <-> L-glutamine + Glycine | cytosol | 3.4.11.23 | OM5_RS13810 or OM5_RS16410 or OM5_RS15185 | -
Hydrolysis of Glycyl-L-glutamate | Glycyl-L-glutamate + H2O <-> L-glutamate + Glycine | cytosol | 3.4.11.23 | OM5_RS13810 or OM5_RS16410 or OM5_RS15185 | -
Hydrolysis of Glycylleucine | Glycylleucine + H2O <-> Glycine + L-leucine | cytosol | 3.4.11.2 | OM5_RS13810 or OM5_RS16410 or OM5_RS15185 | -
Hydrolysis of Glycylphenylalanine | Glycylphenylalanine + H2O <-> Glycine + L-phenylalanine | cytosol | 3.4.11.2 | OM5_RS13810 or OM5_RS16410 or OM5_RS15185 | -
Hydrolysis of Prolylglycine | Glycylproline + H2O <-> Glycine + L-proline | cytosol | 3.4.13.18 | OM5_RS13810 or OM5_RS16410 or OM5_RS15185 | -
Hydrolysis of Glycyl-L-tyrosine | Glycyl-L-tyrosine + H2O <-> Glycine + L-tyrosine | cytosol | 3.4.11.23 | OM5_RS13810 or OM5_RS16410 or OM5_RS15185 | -
Gly-Cys aminopeptidase | Gly-Cys + H2O -> L-cysteine + Glycine | cytosol | - | OM5_RS13810 or OM5_RS16410 or OM5_RS15185 | -